One subsystem of filtered-Reactions.tbl (DriesClose/Validation-PaRMMoSaHN), a genome-scale metabolic model of an organism or community that the file does not name: 21 reactions and 9 genes.

1. L-Leucine:2-oxoglutarate aminotransferase, EC 2.6.1.42
   2-Oxoglutarate + L-Leucine ⇌ L-Glutamate + 4MOP  (cytosol)
   Genes: MAHDIM_07335
   KEGG R01090; MetaNetX MNXR96229

2. L-Valine:2-oxoglutarate aminotransferase, EC 2.6.1.42
   2-Oxoglutarate + L-Valine ⇌ L-Glutamate + 3-Methyl-2-oxobutanoate  (cytosol)
   Genes: MAHDIM_07335
   KEGG R01214; MetaNetX MNXR96230

3. L-Isoleucine:2-oxoglutarate aminotransferase, EC 2.6.1.42
   2-Oxoglutarate + L-Isoleucine ⇌ L-Glutamate + 3MOP  (cytosol)
   Genes: MAHDIM_07335
   KEGG R02199; MetaNetX MNXR96228

4. (R)-2,3-Dihydroxy-3-methylbutanoate:NADP+ oxidoreductase (isomerizing), EC 1.1.1.86, 1.1.1.89
   NADP + (2R)-2,3-dihydroxy-3-methylbutanoate ⇌ H+ + NADPH + (2S)-2-hydroxy-2-methyl-3-oxobutanoate  (cytosol)
   Genes: MAHDIM_06905

5. (S)-2-Acetolactate pyruvate-lyase (carboxylating), EC 2.2.1.6, 4.1.3.18
   TPP + (2S)-2-hydroxy-2-methyl-3-oxobutanoate ⇌ Pyruvate + 2-Hydroxyethyl-ThPP  (cytosol)
   Genes: (MAHDIM_06735 or MAHDIM_06895 or MAHDIM_11745) and MAHDIM_06900

6. pyruvate:pyruvate acetaldehydetransferase (decarboxylating), EC 2.2.1.6, 4.1.3.18
   H+ + 2 Pyruvate → CO2 + ALCTT  (cytosol)
   Genes: (MAHDIM_06735 or MAHDIM_06895 or MAHDIM_11745) and MAHDIM_06900
   KEGG R00006; MetaNetX MNXR106335

7. 2-Acetolactate pyruvate-lyase (carboxylating), EC 2.2.1.6, 4.1.3.18
   ALCTT + TPP ⇌ Pyruvate + 2-Hydroxyethyl-ThPP  (cytosol)
   Genes: (MAHDIM_06735 or MAHDIM_06895 or MAHDIM_11745) and MAHDIM_06900
   KEGG R03050; MetaNetX MNXR107912

8. pyruvate:thiamin diphosphate acetaldehydetransferase (decarboxylating), EC 2.2.1.6, 4.1.3.18
   H+ + Pyruvate + TPP → CO2 + 2-Hydroxyethyl-ThPP  (cytosol)
   Genes: MAHDIM_00660 and (MAHDIM_00665 or MAHDIM_06900) and (MAHDIM_06735 or MAHDIM_06895 or MAHDIM_11745)
   KEGG R00014; MetaNetX MNXR102428

9. (S)-2-Aceto-2-hydroxybutanoate pyruvate-lyase (carboxylating), EC 2.2.1.6, 4.1.3.18
   2-Hydroxyethyl-ThPP + 2-Oxobutyrate ⇌ TPP + 2-Aceto-2-hydroxybutanoate  (cytosol)
   Genes: (MAHDIM_06735 or MAHDIM_06895 or MAHDIM_11745) and MAHDIM_06900

10. (S)-2-Aceto-2-hydroxybutanoate:NADP+ oxidoreductase (isomerizing), EC 1.1.1.86, 1.1.1.89
   2-Aceto-2-hydroxybutanoate ⇌ (R)-3-Hydroxy-3-methyl-2-oxopentanoate  (cytosol)
   Genes: MAHDIM_06905

11. (R)-2,3-Dihydroxy-3-methylpentanoate:NADP+ oxidoreductase (isomerizing), EC 1.1.1.86, 1.1.1.89
   NADP + 2,3-Dihydroxy-3-methylvalerate ⇌ H+ + NADPH + (R)-3-Hydroxy-3-methyl-2-oxopentanoate  (cytosol)
   Genes: MAHDIM_06905

12. ketol-acid reductoisomerase (2-Acetolactate), EC 1.1.1.86, 1.1.1.89
   H+ + NADPH + 2-Aceto-2-hydroxybutanoate ⇌ NADP + 2,3-Dihydroxy-3-methylvalerate  (cytosol)
   Genes: MAHDIM_06905

13. (R)-2,3-Dihydroxy-3-methylpentanoate hydro-lyase, EC 4.2.1.9
   2,3-Dihydroxy-3-methylvalerate → H2O + 3MOP  (cytosol)
   Genes: MAHDIM_06890

14. dihydroxy-acid dehydratase (2,3-dihydroxy-3-methylpentanoate), EC 4.2.1.9
   2,3-Dihydroxy-3-methylvalerate → H2O + (R)-2-Oxo-3-methylpentanoate  (cytosol)
   Genes: MAHDIM_06890

15. pyruvate:2-oxobutanoate acetaldehydetransferase (decarboxylating), EC 2.2.1.6, 4.1.3.18
   H+ + Pyruvate + 2-Oxobutyrate → CO2 + 2-Aceto-2-hydroxybutanoate  (cytosol)
   Genes: (MAHDIM_06735 or MAHDIM_06895 or MAHDIM_11745) and MAHDIM_06900

16. pyruvate:pyruvate acetaldehydetransferase (decarboxylating), EC 2.2.1.6, 4.1.3.18
   H+ + 2 Pyruvate → CO2 + (2S)-2-hydroxy-2-methyl-3-oxobutanoate  (cytosol)
   Genes: (MAHDIM_06735 or MAHDIM_06895 or MAHDIM_11745) and MAHDIM_06900

17. (S)-2-Acetolactate methylmutase, EC 1.1.1.86, 1.1.1.89
   (2S)-2-hydroxy-2-methyl-3-oxobutanoate ⇌ 2-Oxo-3-hydroxyisovalerate  (cytosol)
   Genes: MAHDIM_06905

18. (R)-2,3-Dihydroxy-3-methylbutanoate:NADP+ oxidoreductase (isomerizing), EC 1.1.1.86, 1.1.1.89
   NADP + 2,3-Dihydroxy-isovalerate ⇌ H+ + NADPH + 2-Oxo-3-hydroxyisovalerate  (cytosol)
   Genes: MAHDIM_06905

19. 2,3-Dihydroxy-3-methylbutanoate:NADP+ oxidoreductase (isomerizing), EC 1.1.1.86, 1.1.1.89
   H+ + ALCTT + NADPH → NADP + 2,3-Dihydroxy-isovalerate  (cytosol)
   Genes: MAHDIM_06905
   KEGG R03051; MetaNetX MNXR107913

20. 2,3-Dihydroxy-3-methylbutanoate hydro-lyase, EC 4.2.1.9
   2,3-Dihydroxy-isovalerate → H2O + 3-Methyl-2-oxobutanoate  (cytosol)
   Genes: MAHDIM_06890
   KEGG R01209; MetaNetX MNXR106867

21. (R)-2,3-Dihydroxy-3-methylbutanoate hydro-lyase, EC 4.2.1.9
   (2R)-2,3-dihydroxy-3-methylbutanoate → H2O + 3-Methyl-2-oxobutanoate  (cytosol)
   Genes: MAHDIM_06890

Genes: MAHDIM_06735, MAHDIM_06895, MAHDIM_11745, MAHDIM_06900, MAHDIM_00660, MAHDIM_00665, MAHDIM_07335, MAHDIM_06890, MAHDIM_06905

Subsystem: L-isoleucine biosynthesis III